EMBL GEMs Treponema succinifaciens DSM 2489: Cysteine Metabolism
Organism: Treponema succinifaciens DSM 2489
9 reactions and 7 genes.
The model file names no subsystems; reactions are grouped by the subsystem or pathway that their identifiers have in BiGG, VMH, KEGG or MetaCyc, so a group may be only a fragment of its pathway.

1. Sulfate adenyltransferase (SADT2), EC 2.7.7.4
   ATP + GTP + H2O + Sulfate => Adenosine 5'-phosphosulfate + GDP + Phosphate + Diphosphate  (cytosol)
   Genes: tuf

2. Adenylyl-sulfate kinase (ADSK), EC 2.7.1.25
   Adenosine 5'-phosphosulfate + ATP => ADP + H+ + 3'-Phosphoadenylyl sulfate  (cytosol)
   Genes: TRESU_RS12665

3. Phosphoadenylyl-sulfate reductase (thioredoxin) (PAPSR), EC 1.8.4.8
   3'-Phosphoadenylyl sulfate + Reduced thioredoxin => 2 H+ + Adenosine 3',5'-bisphosphate + Sulfite + Oxidized thioredoxin  (cytosol)
   Genes: TRESU_RS08400

4. 3',5'-bisphosphate nucleotidase (BPNT), EC 3.1.3.7
   H2O + Adenosine 3',5'-bisphosphate => AMP + Phosphate  (cytosol)

5. Cysteine synthase  Thiosulfate (AHSERL4), EC 2.5.1.47, 2.5.1.49, 4.2.99.8
   O-Acetyl-L-serine + Reduced thioredoxin + Thiosulfate <=> Acetate + L-Cysteine + H+ + Sulfite + Oxidized thioredoxin  (cytosol)
   Genes: cysK

6. Serine O-acetyltransferase (SERAT), EC 2.3.1.30
   Acetyl-CoA + L-Serine <=> O-Acetyl-L-serine + CoA  (cytosol)
   Genes: epsC

7. Cysteine synthase (CYSS), EC 2.5.1.65
   O-Acetyl-L-serine + Hydrogen sulfide => Acetate + L-Cysteine + H+  (cytosol)
   Genes: TRESU_RS00185 or cysK

8. Cysteine synthase (CYSS_2), EC 2.5.1.47, 2.5.1.65
   O-Acetyl-L-serine + Hydrogen sulfide => Acetate + L-Cysteine  (cytosol)
   Genes: cysK

9. O-acetyl-L-serine sulfhydrylase (SLCYSS), EC 2.5.1.47
   O-Acetyl-L-serine + Thiosulfate => Acetate + S-Sulfo-L-cysteine  (cytosol)
   Genes: TRESU_RS05725 or cysK

Genes: TRESU_RS12665, cysK, TRESU_RS00185, TRESU_RS08400, tuf, epsC, TRESU_RS05725